Streptococcus_pneumoniae_TIGR4_SEED_model (yw595/SEED): Reactions with no subsystem (part 1 of 3)
Organism: Streptococcus pneumoniae TIGR4
479 reactions and 212 genes.

1. L-methionine S-oxide transport via ABC system (rxn05613)
   H2O [cytosol] + ATP [cytosol] + L-Methionine S-oxide [extracellular] → ADP [cytosol] + Phosphate [cytosol] + H+ [cytosol] + L-Methionine S-oxide [cytosol]
   Genes: peg.138 and peg.140 and peg.141

2. L-methionine:oxidized-thioredoxin S-oxidoreductase (rxn06077), EC 1.8.4.13
   H2O + L-Methionine + trdox ⇌ L-Methionine S-oxide + trdrd  (cytosol)
   Genes: (peg.1264) or (peg.612)

3. Ribonucleotide reductase: GDP (rxn05233), EC 1.17.4.1
   GDP + trdrd → H2O + dGDP + trdox  (cytosol)
   Genes: peg.1095 and peg.1096 and peg.147

4. dGTP:uridine 5'-phosphotransferase (rxn01370), EC 2.7.1.48
   dGTP + Uridine ⇌ UMP + dGDP  (cytosol)
   Genes: peg.1122

5. dCTP:uridine 5'-phosphotransferase (rxn01674), EC 2.7.1.48
   Uridine + dCTP ⇌ UMP + dCDP  (cytosol)
   Genes: peg.1122

6. dATP:uridine 5'-phosphotransferase (rxn01129), EC 2.7.1.48
   dATP + Uridine ⇌ UMP + dADP  (cytosol)
   Genes: peg.1122

7. ATP:nucleoside-phosphate phosphotransferase (rxn00119), EC 2.7.4.4
   ATP + UMP ⇌ ADP + UDP  (cytosol)
   Genes: peg.2335

8. UDPMurAc(oyl-L-Ala-D-gamma-Glu-L-Lys-D-Ala-D-Ala):undecaprenyl- (rxn03903), EC 2.7.8.13
   Undecaprenylphosphate + UDPMurAc(oyl-L-Ala-D-gamma-Glu-L-Lys-D-Ala-D-Ala) ⇌ UMP + MurAc(oyl-L-Ala-D-gamma-Glu-L-Lys-D-Ala-D-Ala)-diphospho- undecaprenol  (cytosol)
   Genes: peg.319

9. dTTP:uridine 5'-phosphotransferase (rxn01516), EC 2.7.1.48
   Uridine + TTP ⇌ UMP + dTDP  (cytosol)
   Genes: peg.1122

10. ATP:uridine 5'-phosphotransferase (rxn00709), EC 2.7.1.48
   ATP + Uridine ⇌ ADP + UMP  (cytosol)
   Genes: peg.1122

11. ITP:uridine 5'-phosphotransferase (rxn00715), EC 2.7.1.48
   ITP + Uridine ⇌ IDP + UMP  (cytosol)
   Genes: peg.1122

12. ITP:cytidine 5'-phosphotransferase (rxn00707), EC 2.7.1.48
   ITP + Cytidine ⇌ CMP + IDP  (cytosol)
   Genes: peg.1494

13. GTP:uridine 5'-phosphotransferase (rxn00713), EC 2.7.1.48
   GTP + Uridine ⇌ GDP + UMP  (cytosol)
   Genes: peg.1122

14. UTP:uridine 5'-phosphotransferase (rxn00712), EC 2.7.1.48
   UTP + Uridine ⇌ UDP + UMP  (cytosol)
   Genes: peg.1122

15. UDPMurAc(oyl-L-Ala-D-gamma-Glu-L-Lys-D-Ala-D-Ala):undecaprenyl- (rxn03904), EC 2.7.8.13
   Undecaprenylphosphate + UDP-N-acetylmuramoyl-L-alanyl-D-glutamyl-6-carboxy-L-lysyl-D-alanyl- D-alanine ⇌ UMP + Undecaprenyl-diphospho-N-acetylmuramoyl-L-alanyl-D-glutamyl-meso-2-6-diaminopimeloyl-D-alanyl-D-alanine  (cytosol)
   Genes: peg.319

16. dUTP:uridine 5'-phosphotransferase (rxn01679), EC 2.7.1.48
   Uridine + dUTP ⇌ UMP + dUDP  (cytosol)
   Genes: peg.1122

17. UDP-N-acetylglucosamine:undecaprenylphosphate N-acetylglucosamine -1-phosphate transferase (rxn08040), EC 2.7.8.33
   UDP-N-acetylglucosamine + Undecaprenylphosphate ⇌ UMP + Undecaprenyl diphospho N-acetyl-glucosamine  (cytosol)
   Genes: INITIALGAPFILLING

18. TECA4S (rxn10197)
   H2O + 30 UDP-glucose + 30 UDP-N-acetyl-D-galactosamine ⇌ 30 UDP + 30 UMP + tcam  (cytosol)
   Genes: INITIALGAPFILLING

19. Biomass (bio00075)
   35.2379 H2O + 40.0531 ATP + 0.0194477 NAD + 0.0194477 NADP + 0.0194477 CoA + 0.0194477 FAD + 0.0194477 Pyridoxal phosphate + 0.0194477 S-Adenosyl-L-methionine + 0.303346 L-Glutamate + 0.0194477 Mn2+ + 0.475734 Glycine + 0.0194477 Zn2+ + 0.310965 L-Alanine + 0.0655116 GTP + 0.376206 L-Lysine + 0.172388 L-Aspartate + 0.0194477 Sulfate + 0.224771 L-Arginine + 0.0403616 CTP + 0.303346 L-Glutamine + 0.251915 L-Serine + 0.0194477 Cu2+ + 0.13191 L-Methionine + 0.0436068 UTP + 0.0194477 Ca2+ + 0.0633359 L-Tryptophan + 0.20477 L-Phenylalanine + 0.129053 L-Tyrosine + 0.0661932 L-Cysteine + 0.0194477 Cl- + 0.403826 L-Leucine + 0.0118833 dATP + 0.095242 L-Histidine + 0.18715 L-Proline + 0.172388 L-Asparagine + 0.0194477 Co2+ + 0.357634 L-Valine + 0.217152 L-Threonine + 0.0194477 K+ + 0.0194477 Riboflavin + 0.0078227 dGTP + 0.0194477 Mg_Mg + 0.0194477 Spermidine + 0.314298 L-Isoleucine + 0.0078227 dCTP + 0.0118833 TTP + 0.00185936 Bactoprenyl diphosphate + 0.0194477 Fe2+ + 0.0194477 fe3 + 0.00185936 tcam + 0.0194477 ACP + 0.0114521 Phosphatidylglycerol dioctadecanoyl + 0.00185936 Peptidoglycan polymer (n subunits) + 0.00185936 glycerol teichoic acid (n=45), linked, unsubstituted + 0.00185936 glycerol teichoic acid (n=45), linked, D-ala substituted + 0.00185936 glycerol teichoic acid (n=45), linked, glucose substituted + 0.0114521 Diisoheptadecanoylphosphatidylglycerol + 0.0114521 Dianteisoheptadecanoylphosphatidylglycerol + 0.00185936 Stearoyllipoteichoic acid (n=24), linked, unsubstituted + 0.00185936 Isoheptadecanoyllipoteichoic acid (n=24), linked, unsubstituted + 0.00185936 Anteisoheptadecanoyllipoteichoic acid (n=24), linked, unsubstituted + 0.00185936 Stearoyllipoteichoic acid (n=24), linked, glucose substituted + 0.00185936 Isoheptadecanoyllipoteichoic acid (n=24), linked, glucose substituted + 0.00185936 Anteisoheptadecanoyllipoteichoic acid (n=24), linked, glucose substituted + 0.00185936 Stearoyllipoteichoic acid (n=24), linked, N-acetyl-D-glucosamine + 0.00185936 Isoheptadecanoyllipoteichoic acid (n=24), linked, N-acetyl-D-glucosamine + 0.00185936 Anteisoheptadecanoyllipoteichoic acid (n=24), linked, N-acetyl-D-glucosamine + 0.00185936 Stearoyllipoteichoic acid (n=24), linked, D-alanine substituted + 0.00185936 Isoheptadecanoyllipoteichoic acid (n=24), linked, D-alanine substituted + 0.00185936 Anteisoheptadecanoyllipoteichoic acid (n=24), linked, D-alanine substituted + 0.0114521 Stearoylcardiolipin (B. subtilis) + 0.0114521 Isoheptadecanoylcardiolipin (B. subtilis) + 0.0114521 Anteisoheptadecanoylcardiolipin (B. subtilis) + Protein biosynthesis + DNA replication + RNA transcription → 40 ADP + 39.9806 Phosphate + 0.16341 PPi + 40 H+ + Biomass + 0.0194477 apo-ACP + 0.00743743 Peptidoglycan polymer (n-1 subunits)  (cytosol)
   Genes: UNIVERSAL

20. [Acyl-carrier-protein] 4'-pantetheine-phosphohydrolase (rxn06022), EC 3.1.4.14
   H2O + ACP ⇌ Phosphopantetheine + apo-ACP  (cytosol)
   Genes: GAPFILLING

21. Peptidoglycan subunit synthesis (rxn10199)
   Undecaprenyl-diphospho-N-acetylmuramoyl--N-acetylglucosamine-L-ala-D-glu-meso-2-6-diaminopimeloyl-D-ala-D-ala + Peptidoglycan polymer (n-1 subunits) ⇌ Bactoprenyl diphosphate + Peptidoglycan polymer (n subunits)  (cytosol)
   Genes: (peg.1884) or (peg.1965) or (peg.343)

22. Teichoic acid (unsubstituted) export (rxn10194), EC 3.6.3.40
   Prenol-45n teichoic acid + Peptidoglycan polymer (n-1 subunits) ⇌ Undecaprenylphosphate + glycerol teichoic acid (n=45), linked, unsubstituted  (cytosol)
   Genes: INITIALGAPFILLING

23. Teichoic acid (glucose substituted) export (rxn10195), EC 3.6.3.40
   Prenol-45n teichoic acid-glucose substituted + Peptidoglycan polymer (n-1 subunits) ⇌ Undecaprenylphosphate + glycerol teichoic acid (n=45), linked, glucose substituted  (cytosol)
   Genes: INITIALGAPFILLING

24. Teichoic acid (D-alanine substituted) export (rxn10196), EC 3.6.3.40
   Prenol-45n teichoic acid-alanine substituted + Peptidoglycan polymer (n-1 subunits) ⇌ Undecaprenylphosphate + glycerol teichoic acid (n=45), linked, D-ala substituted  (cytosol)
   Genes: INITIALGAPFILLING

25. UDP-N-acetyl-D-mannosamine:N-acetyl-beta-D- (rxn03852), EC 2.4.1.187
   UDP-N-acetyl-D-mannosamine + Undecaprenyl diphospho N-acetyl-glucosamine ⇌ UDP + N-Acetyl-beta-D-mannosaminyl-1,4-N-acetyl-D- glucosaminyldiphosphoundecaprenol  (cytosol)
   Genes: INITIALGAPFILLING

26. CDP-glycerol:poly(glycerophosphate) glycerophosphotransferase (rxn10192), EC 2.7.8.12
   45 CDPglycerol + N-Acetyl-beta-D-mannosaminyl-1,4-N-acetyl-D- glucosaminyldiphosphoundecaprenol ⇌ 45 CMP + Prenol-45n teichoic acid  (cytosol)
   Genes: INITIALGAPFILLING

27. D-alanine-poly(phosphoribitol) ligase (rxn10191), EC 6.1.1.13
   45 ATP + 45 D-Alanine + Prenol-45n teichoic acid → 45 PPi + 45 AMP + Prenol-45n teichoic acid-alanine substituted  (cytosol)
   Genes: peg.2035 and peg.2037 and peg.2304 and peg.2334

28. Poly(glycerol-phosphate) alpha-glucosyltransferase (rxn10193), EC 2.4.1.52
   45 UDP-glucose + Prenol-45n teichoic acid ⇌ 45 UDP + Prenol-45n teichoic acid-glucose substituted  (cytosol)
   Genes: INITIALGAPFILLING

29. dUTP:cytidine 5'-phosphotransferase (rxn01706), EC 2.7.1.48
   dUTP + Cytidine ⇌ CMP + dUDP  (cytosol)
   Genes: peg.1122

30. ATP:dTMP phosphotransferase (rxn01517), EC 2.7.4.4
   ATP + dUMP ⇌ ADP + dUDP  (cytosol)
   Genes: peg.2335

31. UDP-N-acetylglucosamine-N-acetylmuramyl-(pentapeptide)pyrophosphoryl-undecaprenol N-acetylglucosamine transferase (rxn03408), EC 2.4.1.227
   UDP-N-acetylglucosamine + Undecaprenyl-diphospho-N-acetylmuramoyl-L-alanyl-D-glutamyl-meso-2-6-diaminopimeloyl-D-alanyl-D-alanine ⇌ UDP + Undecaprenyl-diphospho-N-acetylmuramoyl--N-acetylglucosamine-L-ala-D-glu-meso-2-6-diaminopimeloyl-D-ala-D-ala  (cytosol)
   Genes: peg.641

32. Undecaprenyl-diphospho-N-acetylmuramoyl-(N-acetylglucosamine)- (rxn03409), EC 6.3.1.2
   ATP + NH3 + Undecaprenyl-diphospho-N-acetylmuramoyl--N-acetylglucosamine-L-ala-D-glu-meso-2-6-diaminopimeloyl-D-ala-D-ala → ADP + Phosphate + H+ + Undecaprenyl-diphospho-N-acetylmuramoyl-(N-acetylglucosamine)-L-alanyl-D-glutaminyl-meso-2,6-diaminopimeloyl-D-alanyl-D-alanine  (cytosol)
   Genes: peg.467

33. NAD kinase (dTTP) (rxn10060), EC 2.7.1.23
   NAD + TTP ⇌ NADP + dTDP  (cytosol)
   Genes: peg.1017

34. dTTP:cytidine 5'-phosphotransferase (rxn01515), EC 2.7.1.48
   TTP + Cytidine ⇌ CMP + dTDP  (cytosol)
   Genes: peg.1122

35. UDP-N-acetylglucosamine-N-acetylmuramyl-(pentapeptide)pyrophosphoryl-undecaprenol N-acetylglucosamine transferase (rxn03933), EC 2.4.1.227
   UDP-N-acetylglucosamine + MurAc(oyl-L-Ala-D-gamma-Glu-L-Lys-D-Ala-D-Ala)-diphospho- undecaprenol ⇌ UDP + Undecaprenyl-diphospho-N-acetylmuramoyl-(N-acetylglucosamine)-L-alanyl-gamma-D-glutamyl-L-lysyl-D-alanyl-D-alanine  (cytosol)
   Genes: peg.641

36. Undecaprenyl-diphospho-N-acetylmuramoyl-(N-acetylglucosamine)- (rxn03407), EC 6.3.1.2
   ATP + NH3 + Undecaprenyl-diphospho-N-acetylmuramoyl-(N-acetylglucosamine)-L-alanyl-gamma-D-glutamyl-L-lysyl-D-alanyl-D-alanine → ADP + Phosphate + H+ + Undecaprenyl-diphospho-N-acetylmuramoyl-(N-acetylglucosamine)-L-alanyl-D-isoglutaminyl-L-lysyl-D-alanyl-D-alanine  (cytosol)
   Genes: peg.467

37. guanylate kinase (GMP:dATP) (rxn09562), EC 2.7.4.8
   dATP + GMP ⇌ GDP + dADP  (cytosol)
   Genes: peg.1621

38. dATP:cytidine 5'-phosphotransferase (rxn01128), EC 2.7.1.48
   dATP + Cytidine ⇌ CMP + dADP  (cytosol)
   Genes: peg.1122

39. ATP:nucleoside-diphosphate phosphatransferase (rxn00839), EC 2.7.4.6
   ATP + dADP ⇌ ADP + dATP  (cytosol)
   Genes: peg.1833

40. dCTP:cytidine 5'-phosphotransferase (rxn01705), EC 2.7.1.48
   dCTP + Cytidine ⇌ CMP + dCDP  (cytosol)
   Genes: peg.1122

41. ATP:nucleoside-diphosphate phosphatransferase (rxn01353), EC 2.7.4.6
   ATP + dGDP ⇌ ADP + dGTP  (cytosol)
   Genes: peg.1833

42. dGTP:cytidine 5'-phosphotransferase (rxn01510), EC 2.7.1.48
   dGTP + Cytidine ⇌ CMP + dGDP  (cytosol)
   Genes: peg.1122

43. Ribonucleotide reductase: GTP (rxn05234), EC 1.17.4.2
   GTP + trdrd → H2O + dGTP + trdox  (cytosol)
   Genes: peg.189

44. Ribonucleotide reductase: ADP (rxn05231), EC 1.17.4.1
   ADP + trdrd → H2O + dADP + trdox  (cytosol)
   Genes: peg.1095 and peg.1096 and peg.147

45. 2'-Deoxycytidine diphosphate:oxidized-thioredoxin 2'-oxidoreductase (rxn06076), EC 1.17.4.1
   CDP + trdrd → H2O + dCDP + trdox  (cytosol)
   Genes: peg.1095 and peg.1096 and peg.147

46. Ribonucleotide reductase: ATP (rxn05232), EC 1.17.4.2
   ATP + trdrd → H2O + dATP + trdox  (cytosol)
   Genes: peg.189

47. 2'-Deoxyuridine 5'-diphosphate:oxidized-thioredoxin (rxn06075), EC 1.17.4.1
   UDP + trdrd → H2O + dUDP + trdox  (cytosol)
   Genes: peg.1095 and peg.1096 and peg.147

48. Ribonucleotide reductase: UTP (rxn05236), EC 1.17.4.2
   UTP + trdrd → H2O + dUTP + trdox  (cytosol)
   Genes: peg.189

49. hydrogen peroxide reductase (thioredoxin) (rxn09296), EC 1.11.1.-
   H2O2 + trdrd → 2 H2O + trdox  (cytosol)
   Genes: (peg.1656) or (peg.1787)

50. Ribonucleotide reductase: CTP (rxn05235), EC 1.17.4.2
   CTP + trdrd → H2O + dCTP + trdox  (cytosol)
   Genes: peg.189

51. PIt8 (rxn05313), EC 2.A.58.-.-
   Phosphate [extracellular] + 3 Na+_Na [extracellular] ⇌ Phosphate [cytosol] + 3 Na+_Na [cytosol]
   Genes: peg.461

52. Proton sodium antiport (rxn05209)
   H+ [cytosol] + Na+_Na [extracellular] ⇌ H+ [extracellular] + Na+_Na [cytosol]
   Genes: peg.607 and peg.608

53. glycine reversible transport via sodium symport (rxn10537)
   Glycine [extracellular] + Na+_Na [extracellular] ⇌ Glycine [cytosol] + Na+_Na [cytosol]
   Genes: peg.378

54. Gly-Try aminopeptidase (rxn12847), EC 3.4.11.2
   H2O + Gly-Tyr ⇌ Glycine + L-Tyrosine  (cytosol)
   Genes: (peg.1004) or (peg.175)

55. Gly-Phe aminopeptidase (rxn12846), EC 3.4.11.2
   H2O + Gly-Phe ⇌ Glycine + L-Phenylalanine  (cytosol)
   Genes: (peg.1004) or (peg.175)

56. aminopeptidase (rxn12637), EC 3.4.13.18
   H2O + gly-asp-L ⇌ Glycine + L-Aspartate  (cytosol)
   Genes: (peg.1004) or (peg.175)

57. Gly-Leu aminopeptidase (rxn12845), EC 3.4.11.2
   H2O + Gly-Leu ⇌ Glycine + L-Leucine  (cytosol)
   Genes: (peg.1004) or (peg.175)

58. aminopeptidase (rxn12635), EC 3.4.13.18
   H2O + Gly-Met ⇌ Glycine + L-Methionine  (cytosol)
   Genes: (peg.1004) or (peg.175)

59. Gly-Cys aminopeptidase (rxn12844), EC 3.4.11.2
   H2O + Gly-Cys ⇌ Glycine + L-Cysteine  (cytosol)
   Genes: (peg.1004) or (peg.175)

60. aminopeptidase (rxn12634)
   H2O + gly-glu-L ⇌ L-Glutamate + Glycine  (cytosol)
   Genes: (peg.1004) or (peg.175)

61. aminopeptidase (rxn12640)
   H2O + ala-L-glu-L ⇌ L-Glutamate + L-Alanine  (cytosol)
   Genes: (peg.1004) or (peg.175)

62. 4-Hydroxy-L-glutamate:2-oxoglutarate aminotransferase (rxn02339), EC 2.6.1.23
   2-Oxoglutarate + 4-Hydroxy-L-glutamate ⇌ L-Glutamate + 4-Hydroxy-2-oxoglutarate  (cytosol)
   Genes: (peg.1438) or (peg.1868)

63. 10-Formyltetrahydrofolate:L-glutamate ligase (ADP-forming) (rxn01210), EC 6.3.2.12
   ATP + L-Glutamate + 10-Formyltetrahydrofolate → ADP + Phosphate + H+ + 10-Formyl-THF-L-glutamate  (cytosol)
   Genes: (peg.184) or (peg.275)

64. L-Ornithine:2-oxo-acid aminotransferase (rxn00467), EC 2.6.1.13
   2-Oxoglutarate + Ornithine ⇌ L-Glutamate + L-Glutamate5-semialdehyde  (cytosol)
   Genes: GAPFILLING

65. L-glutamate 5-semialdehyde dehydratase (spontaneous) (rxn02374)
   L-Glutamate5-semialdehyde → H2O + H+ + 1-Pyrroline-5-carboxylate  (cytosol)
   Genes: none (spontaneous)

66. aminopeptidase (rxn12636)
   H2O + H+ + met-L-ala-L ⇌ L-Alanine + L-Methionine  (cytosol)
   Genes: (peg.1004) or (peg.175)

67. aminopeptidase (rxn12644)
   H2O + ala-L-Thr-L ⇌ L-Alanine + L-Threonine  (cytosol)
   Genes: (peg.1004) or (peg.175)

68. aminopeptidase (rxn12643), EC 3.4.13.18
   H2O + Ala-Leu ⇌ L-Alanine + L-Leucine  (cytosol)
   Genes: (peg.1004) or (peg.175)

69. aminopeptidase (rxn12642), EC 3.4.13.18
   H2O + Ala-His ⇌ L-Alanine + L-Histidine  (cytosol)
   Genes: (peg.1004) or (peg.175)

70. aminopeptidase (rxn12639), EC 3.4.13.18
   H2O + Ala-Gln ⇌ L-Alanine + L-Glutamine  (cytosol)
   Genes: (peg.1004) or (peg.175)

71. aminopeptidase (rxn12641), EC 3.4.13.18
   H2O + L-alanylglycine ⇌ Glycine + L-Alanine  (cytosol)
   Genes: (peg.1004) or (peg.175)

72. membrane alanyl aminopeptidase (rxn00650), EC 3.4.11.2
   H2O + Cys-Gly ⇌ Glycine + L-Cysteine  (cytosol)
   Genes: (peg.1004) or (peg.175)

73. aminopeptidase (rxn12646), EC 3.4.13.18
   H2O + Gly-Gln ⇌ Glycine + L-Glutamine  (cytosol)
   Genes: (peg.1004) or (peg.175)

74. aminopeptidase (rxn12645)
   H2O + gly-asn-L ⇌ Glycine + L-Asparagine  (cytosol)
   Genes: (peg.1004) or (peg.175)

75. L-Alanine:glyoxylate aminotransferase (rxn00272), EC 2.6.1.44
   L-Alanine + Glyoxalate ⇌ Pyruvate + Glycine  (cytosol)
   Genes: GAPFILLING

76. Glucose-phosphotransferase (PTS) system (rxn05226)
   D-Glucose [extracellular] + Phosphoenolpyruvate [cytosol] ⇌ Pyruvate [cytosol] + D-glucose-6-phosphate [cytosol]
   Genes: peg.703 and peg.1093 and peg.1092

77. D-fructose transport via PEP:Pyr PTS (rxn05560)
   Phosphoenolpyruvate [cytosol] + D-Fructose [extracellular] ⇌ Pyruvate [cytosol] + D-fructose-1-phosphate [cytosol]
   Genes: peg.811 and peg.1093 and peg.1092

78. N-Acetyl-D-glucosamine transport via PEP:Pyr PTS (rxn05485)
   Phosphoenolpyruvate [cytosol] + N-Acetyl-D-glucosamine [extracellular] ⇌ Pyruvate [cytosol] + N-Acetyl-D-glucosamine 6-phosphate [cytosol]
   Genes: peg.1570 and peg.1093 and peg.1092

79. salicin transport via PEP:Pyr PTS (rxn05647)
   Phosphoenolpyruvate [cytosol] + Salicin [extracellular] ⇌ Pyruvate [cytosol] + Salicin-6P [cytosol]
   Genes: peg.538

80. cellobiose transport via PEP:Pyr PTS (rxn05518)
   Phosphoenolpyruvate [cytosol] + CELB [extracellular] ⇌ Pyruvate [cytosol] + cellobiose 6-phoshate [cytosol]
   Genes: (peg.1894 and peg.1895 and peg.1896) or (peg.2319 and peg.234 and peg.235) or (peg.289) or (peg.440)

81. trehalose transport via PEP:Pyr PTS (rxn02005), EC 2.7.1.69
   Phosphoenolpyruvate [cytosol] + TRHL [extracellular] ⇌ Pyruvate [cytosol] + Trehalose 6-phosphate [cytosol]
   Genes: peg.1763 and peg.1093 and peg.1092

82. Lactose transport via PEP:Pyr PTS (rxn10865)
   Phosphoenolpyruvate [cytosol] + LACT [extracellular] ⇌ Pyruvate [cytosol] + Lactose-6-phosphate [cytosol]
   Genes: (peg.1101 and peg.1102) or (peg.442 and peg.444)

83. D-mannose transport via PEP:Pyr PTS (rxn05610)
   Phosphoenolpyruvate [cytosol] + D-Mannose [extracellular] ⇌ Pyruvate [cytosol] + D-mannose-6-phosphate [cytosol]
   Genes: peg.267 and peg.268 and peg.269 and peg.1093 and peg.1092

84. sucrose transport via PEP:Pyr PTS (rxn05655)
   Phosphoenolpyruvate [cytosol] + Sucrose [extracellular] ⇌ Pyruvate [cytosol] + 6-Phosphosucrose [cytosol]
   Genes: peg.1606 and peg.1093 and peg.1092

85. mannitol transport via PEP:Pyr PTS (rxn05617)
   Phosphoenolpyruvate [cytosol] + D-Mannitol [extracellular] ⇌ Pyruvate [cytosol] + D-mannitol-1-phosphate [cytosol]
   Genes: peg.365 and peg.367 and peg.1093 and peg.1092

86. maltose transport via PEP:Pyr PTS (rxn05607)
   Phosphoenolpyruvate [cytosol] + Maltose [extracellular] ⇌ Pyruvate [cytosol] + maltose-6-phosphate [cytosol]
   Genes: peg.703 and peg.1093 and peg.1092

87. arbutin transport via PEP:Pyr PTS (rxn05501)
   Phosphoenolpyruvate [cytosol] + Ursin [extracellular] ⇌ Pyruvate [cytosol] + Arbutin-6P [cytosol]
   Genes: peg.538

88. Galactitol transport via PEP:Pyr PTS (rxn05567)
   Phosphoenolpyruvate [cytosol] + Dulcose [extracellular] ⇌ Pyruvate [cytosol] + Galactitol 1-phosphate [cytosol]
   Genes: peg.1093 and peg.1092

89. Fructose transport via PEP:Pyr PTS (f6p generating) (rxn10175)
   Phosphoenolpyruvate [cytosol] + D-Fructose [extracellular] ⇌ Pyruvate [cytosol] + D-fructose-6-phosphate [cytosol]
   Genes: peg.1093 and peg.1092

90. D-glucosamine transport via PEP:Pyr PTS (rxn05569)
   Phosphoenolpyruvate [cytosol] + GLUM [extracellular] ⇌ Pyruvate [cytosol] + D-Glucosamine phosphate [cytosol]
   Genes: peg.1093 and peg.1092

91. N-acetyl-D-mannosamine transport via PTS (rxn10183)
   Phosphoenolpyruvate [cytosol] + N-Acetyl-D-mannosamine [extracellular] ⇌ Pyruvate [cytosol] + N-Acetylmannosamine 6-phosphate [cytosol]
   Genes: peg.1093 and peg.1092

92. D-sorbitol transport via PEP:Pyr PTS (rxn10184)
   Phosphoenolpyruvate [cytosol] + Sorbitol [extracellular] ⇌ Pyruvate [cytosol] + Sorbitol 6-phosphate [cytosol]
   Genes: peg.1093 and peg.1092

93. Arbutin 6-phosphate glucohydrolase (rxn08025), EC 3.2.1.86
   H2O + Arbutin-6P ⇌ D-glucose-6-phosphate + Quinol  (cytosol)
   Genes: (peg.2147) or (peg.287) or (peg.539)

94. alpha-D-Glucose 6-phosphate ketol-isomerase (rxn01977), EC 5.1.3.15
   D-glucose-6-phosphate ⇌ beta-D-Glucose 6-phosphate  (cytosol)
   Genes: peg.1940

95. Salicin 6-phosphate glucohydrolase (rxn09992), EC 3.2.1.86
   H2O + Salicin-6P ⇌ D-glucose-6-phosphate + Saligenin  (cytosol)
   Genes: (peg.2147) or (peg.287) or (peg.539)

96. 6-Phospho-beta-D-glucosyl-(1,4)-D-gluxose glucohydrolase (rxn00608), EC 3.2.1.86
   H2O + cellobiose 6-phoshate ⇌ D-Glucose + D-glucose-6-phosphate  (cytosol)
   Genes: (peg.2147) or (peg.287) or (peg.539)

97. 1,4-beta-D-Glucan glucohydrolase (rxn00222), EC 3.2.1.74
   H2O + CELB ⇌ 2 D-Glucose  (cytosol)
   Genes: (peg.1893) or (peg.250)

98. beta-glucosidase (methyl-alpha-D-glucoside) (rxn09978), EC 3.2.1.21
   H2O + alpha-Methyl-D-glucoside ⇌ D-Glucose + Methanol  (cytosol)
   Genes: (peg.1893) or (peg.250)

99. beta-glucosidase (rxn09979), EC 3.2.1.21
   H2O + beta-Methylglucoside ⇌ D-Glucose + Methanol  (cytosol)
   Genes: (peg.1893) or (peg.250)

100. Amylomaltase (maltotriose) (rxn08126), EC 2.4.1.25, 2.4.1.8, 3.2.1.20
   Maltose + Amylotriose ⇌ D-Glucose + Maltotetraose  (cytosol)
   Genes: peg.1973

101. Amylomaltase (maltotetraose) (rxn08127), EC 2.4.1.25, 2.4.1.8, 3.2.1.20
   Maltose + Maltotetraose ⇌ D-Glucose + Maltopentaose  (cytosol)
   Genes: peg.1973

102. Amylomaltase (maltopentaose) (rxn08128), EC 2.4.1.25, 2.4.1.8, 3.2.1.20
   Maltose + Maltopentaose ⇌ D-Glucose + Maltohexaose  (cytosol)
   Genes: peg.1973

103. Amylomaltase (maltohexaose) (rxn08129), EC 2.4.1.25
   Maltose + Maltohexaose ⇌ D-Glucose + Maltoheptaose  (cytosol)
   Genes: peg.1973

104. Maltodextrin phosphorylase (maltoheptaose) (rxn08943)
   Phosphate + H+ + Maltoheptaose ⇌ Glucose-1-phosphate + Maltohexaose  (cytosol)
   Genes: peg.1972

105. Maltodextrin phosphorylase (maltopentaose) (rxn08941)
   Phosphate + H+ + Maltopentaose ⇌ Glucose-1-phosphate + Maltotetraose  (cytosol)
   Genes: peg.1972

106. Maltodextrin phosphorylase (maltohexaose) (rxn08942)
   Phosphate + H+ + Maltohexaose ⇌ Glucose-1-phosphate + Maltopentaose  (cytosol)
   Genes: peg.1972

107. cpd00155 phosphorylase (rxn05740)
   Phosphate + H+ + Glycogen ⇌ Glucose-1-phosphate + glycogen(n-1)  (cytosol)
   Genes: peg.1972

108. alpha-D-Glucose 1-phosphate 1,6-phosphomutase (rxn00704), EC 5.4.2.5
   Glucose-1-phosphate ⇌ D-glucose-6-phosphate  (cytosol)
   Genes: peg.1396

109. glycogen synthase (ADPGlc) (rxn08615), EC 2.4.1.21
   ADPglucose + glycogen(n-1) ⇌ ADP + Glycogen  (cytosol)
   Genes: peg.1042

110. D-Fructose 1-phosphate D-glyceraldehyde-3-phosphate-lyase (rxn01870), EC 4.1.2.13
   D-fructose-1-phosphate ⇌ Glycerone-phosphate + D-Glyceraldehyde  (cytosol)
   Genes: peg.564

111. Carbon-dioxide:L-glutamine amido-ligase (ADP-forming, (rxn00414), EC 6.3.5.5
   H2O + 2 ATP + L-Glutamine + H2CO3 → 2 ADP + Phosphate + L-Glutamate + H+ + Carbamoylphosphate  (cytosol)
   Genes: peg.1186 and peg.1187

112. Carbamoyl-phosphate:L-aspartate carbamoyltransferase (rxn01018), EC 2.1.3.2
   L-Aspartate + Carbamoylphosphate → Phosphate + 2 H+ + N-Carbamoyl-L-aspartate  (cytosol)
   Genes: peg.1188

113. (S)-Dihydroorotate amidohydrolase (rxn01465), EC 3.5.2.3
   H2O + S-Dihydroorotate ⇌ H+ + N-Carbamoyl-L-aspartate  (cytosol)
   Genes: peg.1083

114. thiazole phosphate synthesis (rxn09310)
   ATP + L-Tyrosine + L-Cysteine + 1-deoxy-D-xylulose5-phosphate → H2O + CO2 + PPi + AMP + L-Alanine + 4-Methyl-5--2-phosphoethyl-thiazole + 4-Hydroxy-benzylalcohol  (cytosol)
   Genes: peg.2262

115. aminopeptidase (rxn12633), EC 3.4.13.18
   H2O + ala-L-asp-L ⇌ L-Alanine + L-Aspartate  (cytosol)
   Genes: (peg.1004) or (peg.175)

116. UDP-N-acetylmuramate:L-alanine ligase (ADP-forming) (rxn02286), EC 6.3.2.8
   ATP + L-Alanine + UDP-MurNAc → ADP + Phosphate + H+ + UDP-N-acetylmuramoyl-L-alanine  (cytosol)
   Genes: peg.1418

117. UDP-N-acetylmuramoyl-L-alanine:D-glutamate ligase(ADP-forming) (rxn02008), EC 6.3.2.9
   ATP + D-Glutamate + UDP-N-acetylmuramoyl-L-alanine → ADP + Phosphate + H+ + UDP-N-acetylmuramoyl-L-alanyl-D-glutamate  (cytosol)
   Genes: peg.640

118. L-Aspartate 1-carboxy-lyase (rxn00346), EC 4.1.1.15
   L-Aspartate + H+ → CO2 + beta-Alanine  (cytosol)
   Genes: GAPFILLING

119. (R)-Pantoate:beta-alanine ligase (AMP-forming) (rxn01791), EC 6.3.2.1
   ATP + beta-Alanine + Pantoate → PPi + AMP + PAN  (cytosol)
   Genes: GAPFILLING

120. L-Aspartate ammonia-lyase (rxn00347), EC 4.3.1.1
   L-Aspartate ⇌ NH3 + Fumarate  (cytosol)
   Genes: GAPFILLING

121. Branched chain amino acid:H+ symporter (Leucine) (rxn05243)
   H+ [extracellular] + L-Leucine [extracellular] ⇌ H+ [cytosol] + L-Leucine [cytosol]
   Genes: peg.584

122. dCMP aminohydrolase (rxn01217), EC 3.5.4.12
   H2O + H+ + dCMP → NH3 + dUMP  (cytosol)
   Genes: peg.690

123. D-Glucose-ABC transport (rxn05147), EC 7.5.2.-
   H2O [cytosol] + ATP [cytosol] + D-Glucose [extracellular] → ADP [cytosol] + Phosphate [cytosol] + D-Glucose [cytosol] + H+ [cytosol]
   Genes: (peg.1473) or (peg.1773 and peg.1774 and peg.1775)

124. L-Arabinose-ABC transport (rxn05173)
   H2O [cytosol] + ATP [cytosol] + L-Arabinose [extracellular] → ADP [cytosol] + Phosphate [cytosol] + H+ [cytosol] + L-Arabinose [cytosol]
   Genes: (peg.1473) or (peg.1773 and peg.1774 and peg.1775)

125. L-Arabitol:NADP+ 1-oxidoreductase (rxn01291), EC 1.1.1.21
   NADP + L-Lyxitol ⇌ NADPH + H+ + L-Arabinose  (cytosol)
   Genes: peg.1379

126. Xanthine ion-coupled transport (rxn05202), EC 2.A.40.-.-
   H+ [extracellular] + XAN [extracellular] ⇌ H+ [cytosol] + XAN [cytosol]
   Genes: peg.1727

127. Dipeptide transport via ABC system (met-ala) (rxn05536), EC 3.A.1.5.-
   H2O [cytosol] + ATP [cytosol] + met-L-ala-L [extracellular] → ADP [cytosol] + Phosphate [cytosol] + H+ [cytosol] + met-L-ala-L [cytosol]
   Genes: (peg.1423) or (peg.1765 and peg.1766 and peg.1767 and peg.1768 and peg.1769) or (peg.341)

128. L-Glutamine-ABC transport (rxn05155), EC 3.6.3.21, 7.4.2.1
   H2O [cytosol] + ATP [cytosol] + L-Glutamine [extracellular] → ADP [cytosol] + Phosphate [cytosol] + L-Glutamine [cytosol] + H+ [cytosol]
   Genes: (peg.1154 and peg.566) or (peg.566 and peg.569) or (peg.566 and peg.763)

129. Dipeptide transport via ABC system (gly-asp) (rxn05537), EC 3.6.3.23
   H2O [cytosol] + ATP [cytosol] + gly-asp-L [extracellular] → ADP [cytosol] + Phosphate [cytosol] + H+ [cytosol] + gly-asp-L [cytosol]
   Genes: (peg.1423) or (peg.1765 and peg.1766 and peg.1767 and peg.1768 and peg.1769) or (peg.341)

130. Mercury (Hg+2) ABC transporter (rxn10343)
   H2O [cytosol] + ATP [cytosol] + Hg2+ [cytosol] → ADP [cytosol] + Phosphate [cytosol] + H+ [cytosol] + Hg2+ [extracellular]
   Genes: peg.2257

131. L-Valine-ABC transport (rxn05168), EC 3.6.3.22
   H2O [cytosol] + ATP [cytosol] + L-Valine [extracellular] → ADP [cytosol] + Phosphate [cytosol] + H+ [cytosol] + L-Valine [cytosol]
   Genes: peg.695 and peg.696 and peg.697 and peg.698 and peg.699

132. L-valine transport in via proton symport (rxn05669)
   H+ [extracellular] + L-Valine [extracellular] ⇌ H+ [cytosol] + L-Valine [cytosol]
   Genes: peg.584

133. ATP pyrophosphate-lyase (cyclizing) (rxn00065), EC 4.6.1.1
   ATP → PPi + cAMP  (cytosol)
   Genes: peg.1015

134. Dipeptide transport via ABC system (ala-leu) (rxn05544), EC 3.6.3.23, 3.A.1.5.-
   H2O [cytosol] + ATP [cytosol] + Ala-Leu [extracellular] → ADP [cytosol] + Phosphate [cytosol] + H+ [cytosol] + Ala-Leu [cytosol]
   Genes: (peg.1423) or (peg.1765 and peg.1766 and peg.1767 and peg.1768 and peg.1769) or (peg.341)

135. Betaine-ABC transport (rxn05181), EC 3.A.1.12.-
   H2O [cytosol] + ATP [cytosol] + BET [extracellular] → ADP [cytosol] + Phosphate [cytosol] + H+ [cytosol] + BET [cytosol]
   Genes: peg.1739 and peg.1740

136. ATP:GTP 3'-pyrophosphotransferase (rxn00303), EC 2.7.6.5
   ATP + GTP ⇌ AMP + Guanosine 5'-triphosphate,3'-diphosphate  (cytosol)
   Genes: (peg.1016) or (peg.1532)

137. magnesium transport in/out via permease (no H+) (rxn05616), EC 1.A.35.-.-
   Mg_Mg [extracellular] → Mg_Mg [cytosol]
   Genes: peg.1634 and peg.173

138. 10-methyl-undecanoyl-ACP:malonyl-[acyl-carrier-protein] C-acyltransferase (decarboxylating) (rxn05425), EC 2.3.1.0
   H+ + Malonyl-acyl-carrierprotein- + 10-methyl-undecanoyl-ACP → CO2 + ACP + 12-methyl-3-oxo-tridecanoyl-ACP  (cytosol)
   Genes: peg.387 and peg.392

139. 2-methylpropionyl-CoA:[acyl-carrier-protein] transferase (rxn05408), EC 2.3.1.0
   Isobutyryl-CoA + ACP ⇌ CoA + isobutyryl-ACP  (cytosol)
   Genes: peg.390

140. 2-methylpropionyl-ACP:malonyl-[acyl-carrier-protein] C-acyltransferase (decarboxylating) (rxn05409), EC 2.3.1.0
   H+ + Malonyl-acyl-carrierprotein- + isobutyryl-ACP → CO2 + ACP + 4-methyl-3-oxo-pentanoyl-ACP  (cytosol)
   Genes: peg.387 and peg.392

141. 2-methylbutanoyl-CoA:[acyl-carrier-protein] transferase (rxn05358), EC 2.3.1.0
   2-Methylbutyryl-CoA + ACP ⇌ CoA + 2-methylbutyryl-ACP  (cytosol)
   Genes: peg.390

142. 4-methyl-3-oxo-hexanoyl-ACP:malonyl-[acyl-carrier-protein] C-acyltransferase (decarboxylating) (rxn05359), EC 2.3.1.0
   H+ + Malonyl-acyl-carrierprotein- + 2-methylbutyryl-ACP → CO2 + ACP + 4-methyl-3-oxo-hexanoyl-ACP  (cytosol)
   Genes: peg.387 and peg.392

143. 3-methylbutanoyl-CoA:[acyl-carrier-protein] transferase (rxn05383), EC 2.3.1.0
   Isovaleryl-CoA + ACP ⇌ CoA + isovaleryl-ACP  (cytosol)
   Genes: peg.390

144. 3-methylbutanoyl-ACP:malonyl-[acyl-carrier-protein] C-acyltransferase (decarboxylating) (rxn05384), EC 2.3.1.0
   H+ + Malonyl-acyl-carrierprotein- + isovaleryl-ACP → CO2 + ACP + 5-methyl-3-oxo-hexanoyl-ACP  (cytosol)
   Genes: peg.387 and peg.392

145. 14-methyl-pentadecanoyl-ACP:[acyl-carrier-protein] transferase (rxn05456), EC 2.3.1.0
   CoA + 14-methyl-pentadecanoyl-ACP ⇌ fa6coa + ACP  (cytosol)
   Genes: peg.390

146. isohexadecanoyl-1-acylglycerol-3-phosphate O-acyltransferase (rxn10219), EC 2.3.1.51
   fa6coa + 1-isohexadecanoyl-sn-glycerol 3-phosphate → CoA + 1,2-diisohexadecanoyl-sn-glycerol 3-phosphate  (cytosol)
   Genes: peg.1511

147. isohexadecanoyl-phosphatidate cytidylyltransferase (rxn10225), EC 2.7.7.41
   CTP + 1,2-diisohexadecanoyl-sn-glycerol 3-phosphate ⇌ PPi + CDP-1,2-diisohexadecanoylglycerol  (cytosol)
   Genes: peg.247

148. isohexadecanoyl-CDPdiacylglycerol:sn-glycerol-3-phosphate 3-phosphatidyltransferase (rxn10264), EC 2.7.8.5
   Glycerol-3-phosphate + CDP-1,2-diisohexadecanoylglycerol ⇌ CMP + Diisohexadecanoylphosphatidylglycerophosphate  (cytosol)
   Genes: peg.2077

149. isohexadecanoyl-Phosphatidylglycerophosphate phosphohydrolase (rxn10270), EC 3.1.3.27
   H2O + Diisohexadecanoylphosphatidylglycerophosphate → Phosphate + H+ + Diisohexadecanoylphosphatidylglycerol  (cytosol)
   Genes: peg.1791

150. isohexadecanoyl-cardiolipin synthase (rxn10342)
   2 Diisohexadecanoylphosphatidylglycerol ⇌ Glycerol + Isohexadecanoylcardiolipin (B. subtilis)  (cytosol)
   Genes: peg.2302

151. Glycerophosphodiester phosphodiesterase (Glycerophosphoglycerol) (rxn08669), EC 3.1.4.46
   H2O + Glycerophosphoglycerol ⇌ Glycerol-3-phosphate + Glycerol  (cytosol)
   Genes: peg.2308

152. glycerol-3-phosphate acyltransferase (C14:1) (rxn08548), EC 2.3.1.15
   Glycerol-3-phosphate + Tetradecenoyl-ACP → ACP + 1-tetradec-7-enoyl-sn-glycerol 3-phosphate  (cytosol)
   Genes: peg.34 and peg.787

153. 12-methyl-tridecanoyl-ACP:[acyl-carrier-protein] transferase (rxn05455), EC 2.3.1.0
   CoA + 12-methyl-tridecanoyl-ACP ⇌ fa1coa + ACP  (cytosol)
   Genes: peg.390

154. isotetradecanoyl-glycerol-3-phosphate O-acyltransferase (rxn10207), EC 2.3.1.15
   Glycerol-3-phosphate + fa1coa → CoA + 1-isotetradecanoyl-sn-glycerol 3-phosphate  (cytosol)
   Genes: peg.34 and peg.787

155. isotetradecanoyl-1-acylglycerol-3-phosphate O-acyltransferase (rxn10216), EC 2.3.1.51
   fa1coa + 1-isotetradecanoyl-sn-glycerol 3-phosphate → CoA + 1,2-diisotetradecanoyl-sn-glycerol 3-phosphate  (cytosol)
   Genes: peg.1511

156. isotetradecanoyl-Diacylglycerol kinase (rxn10255), EC 2.7.1.107
   ATP + 1,2-Diisotetradecanoyl-sn-glycerol ⇌ ADP + 1,2-diisotetradecanoyl-sn-glycerol 3-phosphate  (cytosol)
   Genes: peg.896

157. isotetradecanoyl-phosphatidate cytidylyltransferase (rxn10222), EC 2.7.7.41
   CTP + 1,2-diisotetradecanoyl-sn-glycerol 3-phosphate ⇌ PPi + CDP-1,2-diisotetradecanoylglycerol  (cytosol)
   Genes: peg.247

158. isotetradecanoyl-CDPdiacylglycerol:sn-glycerol-3-phosphate 3-phosphatidyltransferase (rxn10261), EC 2.7.8.5
   Glycerol-3-phosphate + CDP-1,2-diisotetradecanoylglycerol ⇌ CMP + Diisotetradecanoylphosphatidylglycerophosphate  (cytosol)
   Genes: peg.2077

159. isotetradecanoyl-Phosphatidylglycerophosphate phosphohydrolase (rxn10267), EC 3.1.3.27
   H2O + Diisotetradecanoylphosphatidylglycerophosphate → Phosphate + H+ + Diisotetradecanoylphosphatidylglycerol  (cytosol)
   Genes: peg.1791

160. isotetradecanoyl-cardiolipin synthase (rxn10339)
   2 Diisotetradecanoylphosphatidylglycerol ⇌ Glycerol + Isotetradecanoylcardiolipin (B. subtilis)  (cytosol)
   Genes: peg.2302

161. anteisoheptadecanoyl-cardiolipin synthase (rxn10338)
   2 Dianteisoheptadecanoylphosphatidylglycerol ⇌ Glycerol + Anteisoheptadecanoylcardiolipin (B. subtilis)  (cytosol)
   Genes: peg.2302

162. anteisopentadecanoyl-cardiolipin synthase (rxn10341)
   2 Dianteisopentadecanoylphosphatidylglycerol ⇌ Glycerol + Anteisopentadecanoylcardiolipin (B. subtilis)  (cytosol)
   Genes: peg.2302

163. isopentadecanoyl-cardiolipin synthase (rxn10340)
   2 Diisopentadecanoylphosphatidylglycerol ⇌ Glycerol + Isopentadecanoylcardiolipin (B. subtilis)  (cytosol)
   Genes: peg.2302